# Metabolic pathways - Hymenobacter sedentarius (part 4 of 7)
KEGG pathway hyg01100
Organism: Hymenobacter sedentarius (Prokaryotes > Bacteria > Bacteroidota > Hymenobacter)
Genes are placed on KEGG's reference pathway by orthology. The organism may not use every step.

## Pimeloyl-ACP biosynthesis, BioC-BioH pathway, malonyl-ACP => pimeloyl-ACP (module M00572, partly present)
(8) 3-Hydroxypimeloyl-[acp] methyl ester <=> Enoylpimeloyl-[acp] methyl ester. Reaction R10121. No gene is listed for this step.
(9) Enoylpimeloyl-[acp] methyl ester <=> Pimeloyl-[acyl-carrier protein] methyl ester. Enoylpimeloyl-[acp] methyl ester + NADPH + H+ <=> Pimeloyl-[acyl-carrier protein] methyl ester + NADP+ (R10122, EC 1.3.1.10). Catalysed by enoyl-[acyl-carrier protein] reductase I: AUC43_19465.
(10) Pimeloyl-[acyl-carrier protein] methyl ester <=> Pimeloyl-[acyl-carrier protein]. Reaction R09725. No gene is listed for this step.

## Arginine biosynthesis, glutamate => acetylcitrulline => arginine (module M00845, partly present)
(1) L-Glutamate <=> N-Acetyl-L-glutamate. Reaction R00259. No gene is listed for this step.
(2) N-Acetyl-L-glutamate <=> N-Acetyl-L-glutamate 5-phosphate. ATP + N-Acetyl-L-glutamate <=> ADP + N-Acetyl-L-glutamate 5-phosphate (R02649, EC 2.7.2.8). Catalysed by acetylglutamate kinase: AUC43_18990.
(3) N-Acetyl-L-glutamate 5-phosphate <=> N-Acetyl-L-glutamate 5-semialdehyde. N-Acetyl-L-glutamate 5-semialdehyde + Orthophosphate + NADP+ <=> N-Acetyl-L-glutamate 5-phosphate + NADPH + H+ (R03443, EC 1.2.1.38). Catalysed by N-acetyl-gamma-glutamyl-phosphate reductase: AUC43_19005.
(4) N-Acetyl-L-glutamate 5-semialdehyde <=> N-Acetylornithine. N-Acetylornithine + 2-Oxoglutarate <=> N-Acetyl-L-glutamate 5-semialdehyde + L-Glutamate (R02283, EC 2.6.1.11). Catalysed by acetylornithine/N-succinyldiaminopimelate aminotransferase: AUC43_19010.
(5) N-Acetylornithine + Carbamoyl phosphate <=> N-Acetyl-L-citrulline. Reaction R07245. No gene is listed for this step.
(6) N-Acetyl-L-citrulline <=> L-Citrulline. N-Acetyl-L-citrulline + H2O <=> Acetate + L-Citrulline (R09107, EC 3.5.1.16). Catalysed by acetylornithine deacetylase: AUC43_18985.
(7) L-Citrulline + L-Aspartate <=> N-(L-Arginino)succinate. ATP + L-Citrulline + L-Aspartate <=> AMP + Diphosphate + N-(L-Arginino)succinate (R01954, EC 6.3.4.5). Catalysed by argininosuccinate synthase: AUC43_19000.
(8) N-(L-Arginino)succinate <=> L-Arginine + Fumarate. N-(L-Arginino)succinate <=> Fumarate + L-Arginine (R01086, EC 4.3.2.1). Catalysed by argininosuccinate lyase: AUC43_18980.

## PreQ1 biosynthesis, GTP => 7-Aminomethyl-7-deazaguanine (module M00988, partly present)
(1) GTP <=> Formamidopyrimidine nucleoside triphosphate. Reaction R00428 (AUC43_09870), as in step 1 of module M00126.
(2) Formamidopyrimidine nucleoside triphosphate <=> 2,5-Diaminopyrimidine nucleoside triphosphate. Reaction R05046 (AUC43_09870), as in step 2 of module M00126.
(3) 2,5-Diaminopyrimidine nucleoside triphosphate <=> 2,5-Diamino-6-(5'-triphosphoryl-3',4'-trihydroxy-2'-oxopentyl)-amino-4-oxopyrimidine. Reaction R05048 (AUC43_09870), as in step 3 of module M00126.
(4) 2,5-Diamino-6-(5'-triphosphoryl-3',4'-trihydroxy-2'-oxopentyl)-amino-4-oxopyrimidine <=> 7,8-Dihydroneopterin 3'-triphosphate. Reaction R04639 (AUC43_09870), as in step 4 of module M00126.
(5) 7,8-Dihydroneopterin 3'-triphosphate <=> 6-Carboxy-5,6,7,8-tetrahydropterin. 7,8-Dihydroneopterin 3'-triphosphate + H2O <=> 6-Carboxy-5,6,7,8-tetrahydropterin + Acetaldehyde + Triphosphate (R09959, EC 4.1.2.50). Catalysed by 6-pyruvoyltetrahydropterin/6-carboxytetrahydropterin synthase: AUC43_09875, AUC43_11315.
(6) 6-Carboxy-5,6,7,8-tetrahydropterin <=> 7-Carboxy-7-carbaguanine. 6-Carboxy-5,6,7,8-tetrahydropterin <=> 7-Carboxy-7-carbaguanine + Ammonia (R10002, EC 4.3.99.3). Catalysed by 7-carboxy-7-deazaguanine synthase: AUC43_13960.
(7) 7-Carboxy-7-carbaguanine <=> 7-Cyano-7-carbaguanine. Reaction R09978. No gene is listed for this step.
(8) 7-Cyano-7-carbaguanine <=> 7-Aminomethyl-7-carbaguanine. Reaction R07605. No gene is listed for this step.

## Pyrimidine deoxyribonucleotide biosynthesis, UDP => dTTP (module M00938, partly present)
(1) UDP <=> dUDP. Reaction R02018 (AUC43_03245, AUC43_03255), as in step 7 of module M00053.
(2) dUDP <=> dUTP. Reaction R02331 (AUC43_01630), as in step 8 of module M00053.
(3) dUTP <=> dUMP. dUTP + H2O <=> dUMP + Diphosphate (R02100, EC 3.6.1.23). Catalysed by dUTP diphosphatase: AUC43_05265.
(4) dUMP <=> dTMP. dUMP + 5,10-Methylenetetrahydrofolate <=> Dihydrofolate + dTMP (R02101, EC 2.1.1.45). Catalysed by thymidylate synthase: AUC43_14190.
(5) dTMP <=> dTDP. Reaction R02094. No gene is listed for this step.
(6) dTDP <=> dTTP. ATP + dTDP <=> ADP + dTTP (R02093, EC 2.7.4.6). Catalysed by nucleoside-diphosphate kinase: AUC43_01630.

## Adenine ribonucleotide degradation, AMP => Urate (module M00958, partly present)
(1) AMP <=> IMP. Reaction R00181. No gene is listed for this step.
(2) IMP <=> Inosine. IMP + H2O <=> Inosine + Orthophosphate (R01126, EC 3.1.3.5). Catalysed by 5'-nucleotidase: AUC43_10205; 5'/3'-nucleotidase: AUC43_13715.
(3) From the substrate of step 1: AMP <=> Adenosine. AMP + H2O <=> Adenosine + Orthophosphate (R00183, EC 3.1.3.5). Catalysed by 5'-nucleotidase: AUC43_10205; 5'/3'-nucleotidase: AUC43_13715.
(4) Adenosine <=> Inosine. Reaction R01560. No gene is listed for this step.
(5) Inosine <=> Hypoxanthine. Inosine + Orthophosphate <=> Hypoxanthine + alpha-D-Ribose 1-phosphate (R01863, EC 2.4.2.1). Catalysed by purine-nucleoside phosphorylase: AUC43_16475.
(6) Hypoxanthine <=> Xanthine. Hypoxanthine + NAD+ + H2O <=> Xanthine + NADH + H+ (R01768, EC 1.17.1.4). Catalysed by xanthine dehydrogenase YagR molybdenum-binding subunit: AUC43_02055; xanthine dehydrogenase YagS FAD-binding subunit: AUC43_02050; xanthine dehydrogenase small subunit: AUC43_00060; xanthine dehydrogenase large subunit: AUC43_00065; xanthine dehydrogenase YagT iron-sulfur-binding subunit: AUC43_02045.
(7) Xanthine <=> Urate. Reaction R02103 (AUC43_02055, AUC43_02050, AUC43_00060, AUC43_00065, AUC43_02045), as in step 4 of module M00959.

## Pyrimidine ribonucleotide biosynthesis, UMP => UDP/UTP,CDP/CTP (module M00052, partly present)
(1) UMP <=> UDP. Reaction R00158. No gene is listed for this step.
(2) UDP <=> UTP. ATP + UDP <=> ADP + UTP (R00156, EC 2.7.4.6). Catalysed by nucleoside-diphosphate kinase: AUC43_01630.
(3) UTP <=> CTP. ATP + UTP + Ammonia <=> ADP + Orthophosphate + CTP (R00571, EC 6.3.4.2). Catalysed by CTP synthase: AUC43_10875. Alternatively: ATP + UTP + L-Glutamine + H2O <=> ADP + Orthophosphate + CTP + L-Glutamate (R00573, EC 6.3.4.2). Catalysed by CTP synthase: AUC43_10875.
(4) CTP <=> CDP. ATP + CDP <=> ADP + CTP (R00570, EC 2.7.4.6). Catalysed by nucleoside-diphosphate kinase: AUC43_01630.

## Glucuronate degradation, glucuronate => pyruvate + glyceraldehyde-3P (module M00061, partly present)
(1) D-Glucuronate <=> D-Fructuronate (R01482, EC 5.3.1.12). Catalysed by glucuronate isomerase: AUC43_01920.
(2) D-Fructuronate <=> D-Mannonate. Reaction R02454. No gene is listed for this step.
(3) D-Mannonate <=> 2-Dehydro-3-deoxy-D-gluconate. D-Mannonate <=> 2-Dehydro-3-deoxy-D-gluconate + H2O (R05606, EC 4.2.1.8). Catalysed by mannonate dehydratase: AUC43_17015, AUC43_19430.
(4) 2-Dehydro-3-deoxy-D-gluconate <=> 2-Dehydro-3-deoxy-6-phospho-D-gluconate. Reaction R01541 (AUC43_01915), as in step 4 of module M00631.
(5) 2-Dehydro-3-deoxy-6-phospho-D-gluconate <=> Pyruvate + D-Glyceraldehyde 3-phosphate. Reaction R05605 (AUC43_00475, AUC43_01910), as in step 5 of module M00631.

## Tyrosine degradation, tyrosine => homogentisate (module M00044, partly present)
(1) L-Tyrosine <=> 3-(4-Hydroxyphenyl)pyruvate. L-Tyrosine + 2-Oxoglutarate <=> 3-(4-Hydroxyphenyl)pyruvate + L-Glutamate (R00734, EC 2.6.1.1, 2.6.1.9). Catalysed by aspartate aminotransferase: AUC43_00980, AUC43_12120, AUC43_14815, AUC43_16580; histidinol-phosphate aminotransferase: AUC43_14515.
(2) 3-(4-Hydroxyphenyl)pyruvate <=> Homogentisate. 3-(4-Hydroxyphenyl)pyruvate + Oxygen <=> Homogentisate + CO2 (R02521, EC 1.13.11.27). Catalysed by 4-hydroxyphenylpyruvate dioxygenase: AUC43_12195.
(3) Homogentisate <=> 4-Maleylacetoacetate. Homogentisate + Oxygen <=> 4-Maleylacetoacetate (R02519, EC 1.13.11.5). Catalysed by homogentisate 1,2-dioxygenase: AUC43_07330.
(4) 4-Maleylacetoacetate <=> 4-Fumarylacetoacetate. Reaction R03181. No gene is listed for this step.
(5) 4-Fumarylacetoacetate <=> Acetoacetate + Fumarate. Acetoacetate + Fumarate <=> 4-Fumarylacetoacetate + H2O (R01364, EC 3.7.1.2). Catalysed by fumarylacetoacetase: AUC43_15005.

## Purine degradation, xanthine => urea (module M00546, partly present)
(1) Xanthine <=> Urate. Reaction R02103 (AUC43_02055, AUC43_02050, AUC43_00060, AUC43_00065, AUC43_02045), as in step 4 of module M00959.
(2) Urate <=> 5-Hydroxyisourate. Reaction R02106 or R09514. No gene is listed for this step.
(3) 5-Hydroxyisourate <=> 5-Hydroxy-2-oxo-4-ureido-2,5-dihydro-1H-imidazole-5-carboxylate. 5-Hydroxyisourate + H2O <=> 5-Hydroxy-2-oxo-4-ureido-2,5-dihydro-1H-imidazole-5-carboxylate (R06601, EC 3.5.2.17). Catalysed by 5-hydroxyisourate hydrolase: AUC43_00080.
(4) 5-Hydroxy-2-oxo-4-ureido-2,5-dihydro-1H-imidazole-5-carboxylate <=> (S)-Allantoin. 5-Hydroxy-2-oxo-4-ureido-2,5-dihydro-1H-imidazole-5-carboxylate <=> (S)-Allantoin + CO2 (R06604, EC 4.1.1.97). Catalysed by 2-oxo-4-hydroxy-4-carboxy-5-ureidoimidazoline decarboxylase: AUC43_00085.
(5) (S)-Allantoin <=> Allantoate. (S)-Allantoin + H2O <=> Allantoate (R02425, EC 3.5.2.5). Catalysed by allantoinase: AUC43_00100.
(6) Allantoate <=> Urea. Reaction R02422. No gene is listed for this step.

## Galactonate degradation, De Ley-Doudoroff pathway, galactonate => glycerate-3P (module M00552, partly present)
(1) D-Galactonate <=> 2-Dehydro-3-deoxy-D-galactonate. D-Galactonate <=> 2-Dehydro-3-deoxy-D-galactonate + H2O (R03033, EC 4.2.1.6). Catalysed by galactonate dehydratase: AUC43_00470.
(2) 2-Dehydro-3-deoxy-D-galactonate <=> 2-Dehydro-3-deoxy-6-phospho-D-galactonate. ATP + 2-Dehydro-3-deoxy-D-galactonate <=> ADP + 2-Dehydro-3-deoxy-6-phospho-D-galactonate (R03387, EC 2.7.1.58). Catalysed by 2-dehydro-3-deoxygalactonokinase: AUC43_00465.
(3) 2-Dehydro-3-deoxy-6-phospho-D-galactonate <=> D-Glyceraldehyde 3-phosphate. Reaction R01064. No gene is listed for this step.
(4) D-Glyceraldehyde 3-phosphate <=> 3-Phospho-D-glyceroyl phosphate. Reaction R01061 (AUC43_18285), as in step 5 of module M00003.
(5) 3-Phospho-D-glyceroyl phosphate <=> 3-Phospho-D-glycerate. Reaction R01512 (pgk), as in step 4 of module M00003.

## Fatty acid biosynthesis, initiation (module M00082, partly present)
(1) Acetyl-CoA <=> Malonyl-CoA. ATP + Acetyl-CoA + HCO3- <=> ADP + Orthophosphate + Malonyl-CoA (R00742, EC 6.4.1.2). Catalysed by acetyl-CoA carboxylase, biotin carboxylase subunit: AUC43_13420, AUC43_14610; acetyl-CoA carboxylase carboxyl transferase subunit alpha: AUC43_15155; acetyl-CoA carboxylase biotin carboxyl carrier protein: AUC43_13425.
(2) Malonyl-CoA <=> Malonyl-[acyl-carrier protein]. Malonyl-CoA + Acyl-carrier protein <=> CoA + Malonyl-[acyl-carrier protein] (R01626, EC 2.3.1.39). Catalysed by [acyl-carrier-protein] S-malonyltransferase: AUC43_18100.
(3) From the substrate of step 1: Acetyl-CoA <=> Acetyl-[acyl-carrier protein]. Reaction R01624. No gene is listed for this step.
(4) Acetyl-[acyl-carrier protein] + Malonyl-[acyl-carrier protein] <=> Acetoacetyl-[acp]. Reaction R04355 (AUC43_00190), as in step 1 of module M00083.
* Alternative to steps 3-4: Acetyl-CoA + Malonyl-[acyl-carrier protein] <=> Acetoacetyl-[acp]. Acetyl-CoA + Malonyl-[acyl-carrier protein] <=> Acetoacetyl-[acp] + CoA + CO2 (R10707, EC 2.3.1.180). Catalysed by 3-oxoacyl-[acyl-carrier-protein] synthase III: AUC43_03785, AUC43_13435, AUC43_13990.

## Molybdenum cofactor biosynthesis, GTP => molybdenum cofactor (module M00880, partly present)
(1) GTP <=> (8S)-3',8-Cyclo-7,8-dihydroguanosine 5'-triphosphate. GTP + S-Adenosyl-L-methionine + Reduced acceptor <=> (8S)-3',8-Cyclo-7,8-dihydroguanosine 5'-triphosphate + 5'-Deoxyadenosine + L-Methionine + Acceptor (R09394, EC 4.1.99.22). Catalysed by GTP 3',8-cyclase: AUC43_06895.
(2) (8S)-3',8-Cyclo-7,8-dihydroguanosine 5'-triphosphate <=> Precursor Z. (8S)-3',8-Cyclo-7,8-dihydroguanosine 5'-triphosphate + H2O <=> Precursor Z + Diphosphate (R11372, EC 4.6.1.17). Catalysed by cyclic pyranopterin monophosphate synthase: AUC43_06870.
(3) Precursor Z <=> Molybdopterin. Precursor Z + 2 Thiocarboxy-[sulfur-carrier protein] <=> Molybdopterin + 2 Sulfur-carrier protein (R09395, EC 2.8.1.12). Catalysed by molybdopterin synthase catalytic subunit: AUC43_06885.
(4) Molybdopterin <=> Adenylated molybdopterin. Reaction R09726. No gene is listed for this step.
(5) Adenylated molybdopterin <=> Molybdoenzyme molybdenum cofactor. Adenylated molybdopterin + Molybdate <=> Molybdoenzyme molybdenum cofactor + AMP + H2O (R09735, EC 2.10.1.1). Catalysed by molybdopterin molybdotransferase: AUC43_06865.

## UDP-MurNAc biosynthesis, Fru-6P => UDP-MurNAc (module M00995, partly present)
(1) D-Fructose 6-phosphate <=> D-Glucosamine 6-phosphate. L-Glutamine + D-Fructose 6-phosphate <=> L-Glutamate + D-Glucosamine 6-phosphate (R00768, EC 2.6.1.16). Catalysed by glutamine---fructose-6-phosphate transaminase (isomerizing): AUC43_04275.
(2) D-Glucosamine 6-phosphate <=> alpha-D-Glucosamine 1-phosphate. Reaction R02060. No gene is listed for this step.
(3) alpha-D-Glucosamine 1-phosphate <=> N-Acetyl-alpha-D-glucosamine 1-phosphate. Reaction R05332. No gene is listed for this step.
(4) N-Acetyl-alpha-D-glucosamine 1-phosphate <=> UDP-N-acetyl-alpha-D-glucosamine. Reaction R00416. No gene is listed for this step.
(5) UDP-N-acetyl-alpha-D-glucosamine <=> UDP-N-acetyl-3-(1-carboxyvinyl)-D-glucosamine. Phosphoenolpyruvate + UDP-N-acetyl-alpha-D-glucosamine <=> UDP-N-acetyl-3-(1-carboxyvinyl)-D-glucosamine + Orthophosphate (R00660, EC 2.5.1.7). Catalysed by UDP-N-acetylglucosamine 1-carboxyvinyltransferase: AUC43_13215.
(6) UDP-N-acetyl-3-(1-carboxyvinyl)-D-glucosamine <=> UDP-N-acetylmuramate. UDP-N-acetylmuramate + NAD+ <=> UDP-N-acetyl-3-(1-carboxyvinyl)-D-glucosamine + NADH + H+ (R03191, EC 1.3.1.98). Catalysed by UDP-N-acetylmuramate dehydrogenase: AUC43_18235. Alternatively: UDP-N-acetylmuramate + NADP+ <=> UDP-N-acetyl-3-(1-carboxyvinyl)-D-glucosamine + NADPH + H+ (R03192, EC 1.3.1.98). Catalysed by UDP-N-acetylmuramate dehydrogenase: AUC43_18235.

## UDP-ManNAc3NAcA biosynthesis, UDP-GlcNAc => UDP-ManNAc3NAcA (module M01035, partly present)
(1) UDP-N-acetyl-alpha-D-glucosamine <=> UDP-N-acetyl-2-amino-2-deoxy-D-glucuronate. Reaction R00421 (AUC43_04995), as in step 1 of module M01036.
(2) UDP-N-acetyl-2-amino-2-deoxy-D-glucuronate <=> UDP-2-acetamido-2-deoxy-alpha-D-ribo-hex-3-uluronate. UDP-N-acetyl-2-amino-2-deoxy-D-glucuronate + NAD+ <=> UDP-2-acetamido-2-deoxy-alpha-D-ribo-hex-3-uluronate + NADH + H+ (R10140, EC 1.1.1.335). Catalysed by UDP-N-acetyl-2-amino-2-deoxyglucuronate dehydrogenase: AUC43_12620.
(3) UDP-2-acetamido-2-deoxy-alpha-D-ribo-hex-3-uluronate <=> UDP-2-acetamido-3-amino-2,3-dideoxy-alpha-D-glucuronate. UDP-2-acetamido-2-deoxy-alpha-D-ribo-hex-3-uluronate + L-Glutamate <=> UDP-2-acetamido-3-amino-2,3-dideoxy-alpha-D-glucuronate + 2-Oxoglutarate (R10141, EC 2.6.1.98). Catalysed by UDP-2-acetamido-2-deoxy-ribo-hexuluronate aminotransferase: AUC43_12625.
(4) UDP-2-acetamido-3-amino-2,3-dideoxy-alpha-D-glucuronate <=> UDP-2,3-diacetamido-2,3-dideoxy-alpha-D-glucuronate. Acetyl-CoA + UDP-2-acetamido-3-amino-2,3-dideoxy-alpha-D-glucuronate <=> CoA + UDP-2,3-diacetamido-2,3-dideoxy-alpha-D-glucuronate (R10100, EC 2.3.1.201). Catalysed by UDP-2-acetamido-3-amino-2,3-dideoxy-glucuronate N-acetyltransferase: AUC43_04990.
(5) UDP-2,3-diacetamido-2,3-dideoxy-alpha-D-glucuronate <=> UDP-2,3-diacetamido-2,3-dideoxy-alpha-D-mannuronate. Reaction R09600. No gene is listed for this step.

## Phenylalanine biosynthesis, chorismate => phenylpyruvate => phenylalanine (module M00024, partly present)
(1) Chorismate <=> Prephenate (R01715, EC 5.4.99.5). Catalysed by chorismate mutase: AUC43_03120, AUC43_19345.
(2) Prephenate <=> Phenylpyruvate. Prephenate <=> Phenylpyruvate + H2O + CO2 (R01373, EC 4.2.1.51). Catalysed by prephenate dehydratase: AUC43_03135.
(3) Phenylpyruvate <=> L-Phenylalanine. L-Phenylalanine + 2-Oxoglutarate <=> Phenylpyruvate + L-Glutamate (R00694, EC 2.6.1.1, 2.6.1.9). Catalysed by aspartate aminotransferase: AUC43_00980, AUC43_12120, AUC43_14815, AUC43_16580; histidinol-phosphate aminotransferase: AUC43_14515.

## Coenzyme M biosynthesis (module M00358, partly present)
(1) Phosphoenolpyruvate <=> (2R)-O-Phospho-3-sulfolactate. (2R)-O-Phospho-3-sulfolactate <=> Sulfite + Phosphoenolpyruvate (R07476, EC 4.4.1.19). Catalysed by phosphosulfolactate synthase: AUC43_05885.
(2) (2R)-O-Phospho-3-sulfolactate <=> (2R)-3-Sulfolactate. (2R)-O-Phospho-3-sulfolactate + H2O <=> (2R)-3-Sulfolactate + Orthophosphate (R05789, EC 3.1.3.71). Catalysed by 2-phosphosulfolactate phosphatase: AUC43_10385.
(3) (2R)-3-Sulfolactate <=> 3-Sulfopyruvate. (2R)-3-Sulfolactate + NAD+ <=> 3-Sulfopyruvate + NADH + H+ (R07136, EC 1.1.1.37). Catalysed by malate dehydrogenase: AUC43_19515.
(4) 3-Sulfopyruvate <=> Sulfoacetaldehyde. Reaction R05774. No gene is listed for this step.
(5) Sulfoacetaldehyde <=> Coenzyme M. Reaction R09153. No gene is listed for this step.

## C10-C20 isoprenoid biosynthesis, bacteria (module M00364, partly present)
(1) Dimethylallyl diphosphate + Isopentenyl diphosphate <=> Geranyl diphosphate. Dimethylallyl diphosphate + Isopentenyl diphosphate <=> Diphosphate + Geranyl diphosphate (R01658, EC 2.5.1.1). Catalysed by geranylgeranyl diphosphate synthase, type II: AUC43_04585.
(2) Geranyl diphosphate + Isopentenyl diphosphate <=> trans,trans-Farnesyl diphosphate. Geranyl diphosphate + Isopentenyl diphosphate <=> Diphosphate + trans,trans-Farnesyl diphosphate (R02003, EC 2.5.1.10). Catalysed by geranylgeranyl diphosphate synthase, type II: AUC43_04585.
(3) trans,trans-Farnesyl diphosphate + Isopentenyl diphosphate <=> Geranylgeranyl diphosphate. trans,trans-Farnesyl diphosphate + Isopentenyl diphosphate <=> Diphosphate + Geranylgeranyl diphosphate (R02061, EC 2.5.1.29). Catalysed by geranylgeranyl diphosphate synthase, type II: AUC43_04585.

## Methionine degradation (module M00035, partly present)
(1) L-Methionine <=> S-Adenosyl-L-methionine. Orthophosphate + Diphosphate + S-Adenosyl-L-methionine <=> ATP + L-Methionine + H2O (R00177, EC 2.5.1.6). Catalysed by S-adenosylmethionine synthetase: AUC43_05935.
(2) S-Adenosyl-L-methionine <=> S-Adenosyl-L-homocysteine. Reaction R04858. No gene is listed for this step.
(3) S-Adenosyl-L-homocysteine <=> L-Homocysteine. S-Adenosyl-L-homocysteine + H2O <=> Adenosine + L-Homocysteine (R00192, EC 3.13.2.1). Catalysed by adenosylhomocysteinase: AUC43_05955.
(4) L-Serine + L-Homocysteine <=> L-Cystathionine. Reaction R01290 (AUC43_00755), as in step 1 of module M00338.

## C1-unit interconversion, prokaryotes (module M00140, partly present)
(1) Tetrahydrofolate <=> 5,10-Methylenetetrahydrofolate. 5,10-Methylenetetrahydrofolate + Glycine + H2O <=> Tetrahydrofolate + L-Serine (R00945, EC 2.1.2.1). Catalysed by glycine hydroxymethyltransferase: glyA (AUC43_05095).
(2) 5,10-Methylenetetrahydrofolate <=> 5,10-Methenyltetrahydrofolate. 5,10-Methylenetetrahydrofolate + NADP+ <=> 5,10-Methenyltetrahydrofolate + NADPH (R01220, EC 1.5.1.5). Catalysed by methylenetetrahydrofolate dehydrogenase (NADP+) / methenyltetrahydrofolate cyclohydrolase: AUC43_13955.
(3) 5,10-Methenyltetrahydrofolate <=> 10-Formyltetrahydrofolate. 5,10-Methenyltetrahydrofolate + H2O <=> 10-Formyltetrahydrofolate + H+ (R01655, EC 3.5.4.9). Catalysed by methylenetetrahydrofolate dehydrogenase (NADP+) / methenyltetrahydrofolate cyclohydrolase: AUC43_13955.
(4) 10-Formyltetrahydrofolate <=> Tetrahydrofolate. Reaction R00943. No gene is listed for this step.

## Histidine degradation, histidine => N-formiminoglutamate => glutamate (module M00045, partly present)
(1) L-Histidine <=> Urocanate. L-Histidine <=> Urocanate + Ammonia (R01168, EC 4.3.1.3). Catalysed by histidine ammonia-lyase: AUC43_13085.
(2) Urocanate <=> 4-Imidazolone-5-propanoate. 4-Imidazolone-5-propanoate <=> Urocanate + H2O (R02914, EC 4.2.1.49). Catalysed by urocanate hydratase: AUC43_16120.
(3) 4-Imidazolone-5-propanoate <=> N-Formimino-L-glutamate. 4-Imidazolone-5-propanoate + H2O <=> N-Formimino-L-glutamate (R02288, EC 3.5.2.7). Catalysed by imidazolonepropionase: AUC43_11635.
(4) N-Formimino-L-glutamate <=> N-Formyl-L-glutamate. Reaction R02286. No gene is listed for this step.
(5) N-Formyl-L-glutamate <=> L-Glutamate. Reaction R00525. No gene is listed for this step.

## Pantothenate biosynthesis, valine/L-aspartate => pantothenate (module M00119, partly present)
(1) L-Valine <=> 3-Methyl-2-oxobutanoic acid. Reaction R01214 (AUC43_10110, AUC43_10375, AUC43_17525), as in step 5 of module M00019.
(2) 3-Methyl-2-oxobutanoic acid <=> 2-Dehydropantoate. 5,10-Methylenetetrahydrofolate + 3-Methyl-2-oxobutanoic acid + H2O <=> Tetrahydrofolate + 2-Dehydropantoate (R01226, EC 2.1.2.11). Catalysed by 3-methyl-2-oxobutanoate hydroxymethyltransferase: AUC43_09925.
(3) 2-Dehydropantoate <=> (R)-Pantoate. Reaction R02472. No gene is listed for this step.
(4) New starting compound: L-Aspartate <=> beta-Alanine. Reaction R00489. No gene is listed for this step.
(5) (R)-Pantoate + beta-Alanine <=> Pantothenate. ATP + (R)-Pantoate + beta-Alanine <=> AMP + Diphosphate + Pantothenate (R02473, EC 6.3.2.1). Catalysed by pantoate--beta-alanine ligase: AUC43_04260.

## Propanoyl-CoA metabolism, propanoyl-CoA => succinyl-CoA (module M00741, partly present)
(1) Propanoyl-CoA <=> (S)-Methylmalonyl-CoA. ATP + Propanoyl-CoA + HCO3- <=> ADP + Orthophosphate + (S)-Methylmalonyl-CoA (R01859, EC 6.4.1.3). Catalysed by propionyl-CoA carboxylase beta subunit: AUC43_19315.
(2) (S)-Methylmalonyl-CoA <=> (R)-Methylmalonyl-CoA. (R)-Methylmalonyl-CoA <=> (S)-Methylmalonyl-CoA (R02765, EC 5.1.99.1). Catalysed by methylmalonyl-CoA/ethylmalonyl-CoA epimerase: AUC43_16895.
(3) (R)-Methylmalonyl-CoA <=> Succinyl-CoA (R00833, EC 5.4.99.2). Catalysed by methylmalonyl-CoA mutase: AUC43_10190, AUC43_10195.

## Isoleucine biosynthesis, pyruvate => 2-oxobutanoate (module M00535, partly present)
(1) Pyruvate <=> (R)-2-Methylmalate. Reaction R07399. No gene is listed for this step.
(2) (R)-2-Methylmalate <=> 2-Methylmaleate. (R)-2-Methylmalate <=> 2-Methylmaleate + H2O (R03896, EC 4.2.1.35). Catalysed by 3-isopropylmalate/(R)-2-methylmalate dehydratase large subunit: AUC43_10145; 3-isopropylmalate/(R)-2-methylmalate dehydratase small subunit: AUC43_10150.
(3) 2-Methylmaleate <=> D-erythro-3-Methylmalate. 2-Methylmaleate + H2O <=> D-erythro-3-Methylmalate (R03898, EC 4.2.1.35). Catalysed by 3-isopropylmalate/(R)-2-methylmalate dehydratase large subunit: AUC43_10145; 3-isopropylmalate/(R)-2-methylmalate dehydratase small subunit: AUC43_10150.
(4) D-erythro-3-Methylmalate <=> 2-Oxobutanoate. 2-Oxobutanoate + CO2 + NADH + H+ <=> D-erythro-3-Methylmalate + NAD+ (R00994, EC 1.1.1.85). Catalysed by 3-isopropylmalate dehydrogenase: AUC43_10155.

## Glycogen biosynthesis, glucose-1P => glycogen/starch (module M00854, partly present)
(1) D-Glucose 1-phosphate <=> UDP-glucose. Reaction R00289. No gene is listed for this step.
(2) UDP-glucose <=> Amylose. UDP-glucose + Amylose <=> UDP + Amylose (R00292, EC 2.4.1.11). Catalysed by glycogen synthase: AUC43_11575.
(3) From the substrate of step 1: D-Glucose 1-phosphate <=> ADP-glucose. Reaction R00948. No gene is listed for this step.
(4) ADP-glucose <=> Amylose. ADP-glucose + Amylose <=> ADP + Amylose (R02421, EC 2.4.1.21). Catalysed by starch synthase: AUC43_04265.
(5) Amylose <=> Starch (R02110, EC 2.4.1.18). Catalysed by 1,4-alpha-glucan branching enzyme: AUC43_10990, AUC43_11595.

## Thiamine salvage pathway, HMP/HET => TMP (module M00899, partly present)
(1) 5-(2-Hydroxyethyl)-4-methylthiazole <=> 4-Methyl-5-(2-phosphooxyethyl)thiazole. Reaction R04448. No gene is listed for this step.
(2) New starting compound: 4-Amino-5-hydroxymethyl-2-methylpyrimidine <=> 4-Amino-2-methyl-5-(phosphooxymethyl)pyrimidine. ATP + 4-Amino-5-hydroxymethyl-2-methylpyrimidine <=> ADP + 4-Amino-2-methyl-5-(phosphooxymethyl)pyrimidine (R03471, EC 2.7.1.49). Catalysed by hydroxymethylpyrimidine/phosphomethylpyrimidine kinase: AUC43_06705.
(3) 4-Amino-2-methyl-5-(phosphooxymethyl)pyrimidine <=> 4-Amino-5-hydroxymethyl-2-methylpyrimidine diphosphate. Reaction R04509 (AUC43_06705), as in step 7 of module M00127.
(4) 4-Amino-5-hydroxymethyl-2-methylpyrimidine diphosphate + 4-Methyl-5-(2-phosphooxyethyl)thiazole <=> Thiamin monophosphate. 4-Amino-5-hydroxymethyl-2-methylpyrimidine diphosphate + 4-Methyl-5-(2-phosphooxyethyl)thiazole <=> Diphosphate + Thiamin monophosphate (R03223, EC 2.5.1.3). Catalysed by thiamine-phosphate pyrophosphorylase: AUC43_06710, AUC43_06730.

## Serine biosynthesis, glycerate-3P => serine (module M00020, partly present)
(1) 3-Phospho-D-glycerate <=> 3-Phosphonooxypyruvate. 3-Phospho-D-glycerate + NAD+ <=> 3-Phosphonooxypyruvate + NADH + H+ (R01513, EC 1.1.1.95). Catalysed by D-3-phosphoglycerate dehydrogenase / 2-oxoglutarate reductase: AUC43_10895, AUC43_13470.
(2) 3-Phosphonooxypyruvate <=> O-Phospho-L-serine. O-Phospho-L-serine + 2-Oxoglutarate <=> 3-Phosphonooxypyruvate + L-Glutamate (R04173, EC 2.6.1.52). Catalysed by phosphoserine aminotransferase: AUC43_13330.
(3) O-Phospho-L-serine <=> L-Serine. Reaction R00582. No gene is listed for this step.

## Polyamine biosynthesis, arginine => agmatine => putrescine => spermidine (module M00133, partly present)
(1) L-Arginine <=> Agmatine. L-Arginine <=> Agmatine + CO2 (R00566, EC 4.1.1.19). Catalysed by arginine decarboxylase: AUC43_11470.
(2) Agmatine <=> Putrescine. Agmatine + H2O <=> Putrescine + Urea (R01157, EC 3.5.3.11). Catalysed by agmatinase: AUC43_13205.
(3) New starting compound: S-Adenosyl-L-methionine <=> S-Adenosylmethioninamine. Reaction R00178. No gene is listed for this step.
(4) S-Adenosylmethioninamine + Putrescine <=> Spermidine. Reaction R01920. No gene is listed for this step.

## GDP-DDmanHep biosynthesis, sedoheptulose-7P => GDP-DDmanHep (module M01028, partly present)
(1) Sedoheptulose 7-phosphate <=> D-glycero-alpha-D-manno-Heptose 7-phosphate (R09769, EC 5.3.1.28). Catalysed by D-sedoheptulose 7-phosphate isomerase: gmhA.
(2) D-glycero-alpha-D-manno-Heptose 7-phosphate <=> D-glycero-alpha-D-manno-Heptose 1,7-bisphosphate. Reaction R09770. No gene is listed for this step.
(3) D-glycero-alpha-D-manno-Heptose 1,7-bisphosphate <=> D-glycero-alpha-D-manno-Heptose 1-phosphate. D-glycero-alpha-D-manno-Heptose 1,7-bisphosphate + H2O <=> D-glycero-alpha-D-manno-Heptose 1-phosphate + Orthophosphate (R09771, EC 3.1.3.83). Catalysed by D-glycero-D-manno-heptose 1,7-bisphosphate phosphatase: AUC43_11465.
(4) D-glycero-alpha-D-manno-Heptose 1-phosphate <=> GDP-D-glycero-alpha-D-manno-heptose. Reaction R09772. No gene is listed for this step.

## Lutein biosynthesis, plants, lycopene => lutein (module M01040, partly present)
(1) Lycopene <=> delta-Carotene. Reaction R06963. No gene is listed for this step.
(2) delta-Carotene <=> alpha-Carotene (R06962, EC 5.5.1.19). Catalysed by lycopene beta-cyclase: AUC43_04220.
(3) alpha-Carotene <=> Zeinoxanthin. alpha-Carotene + 2 Reduced ferredoxin + H+ + Oxygen <=> Zeinoxanthin + 2 Oxidized ferredoxin + H2O (R07530, EC 1.14.15.24). Catalysed by beta-carotene 3-hydroxylase: AUC43_16305.
(4) Zeinoxanthin <=> Lutein. Reaction R07531. No gene is listed for this step.

## Further reactions
* (S)-3-Hydroxyhexadecanoyl-CoA <=> 3-Oxopalmitoyl-CoA. (S)-3-Hydroxyhexadecanoyl-CoA + NAD+ <=> 3-Oxopalmitoyl-CoA + NADH + H+ (R04737, EC 1.1.1.35). Catalysed by 3-hydroxyacyl-CoA dehydrogenase: AUC43_02155.
* 3-Oxopalmitoyl-CoA <=> Tetradecanoyl-CoA + Acetyl-CoA. Tetradecanoyl-CoA + Acetyl-CoA <=> CoA + 3-Oxopalmitoyl-CoA (R03991, EC 2.3.1.16). Catalysed by acetyl-CoA acyltransferase: AUC43_02150.
* (S)-3-Hydroxytetradecanoyl-CoA <=> 3-Oxotetradecanoyl-CoA. (S)-3-Hydroxytetradecanoyl-CoA + NAD+ <=> 3-Oxotetradecanoyl-CoA + NADH (R04739, EC 1.1.1.35). Catalysed by 3-hydroxyacyl-CoA dehydrogenase: AUC43_02155.
* 3-Oxotetradecanoyl-CoA <=> Lauroyl-CoA + Acetyl-CoA. Lauroyl-CoA + Acetyl-CoA <=> CoA + 3-Oxotetradecanoyl-CoA (R03858, EC 2.3.1.16). Catalysed by acetyl-CoA acyltransferase: AUC43_02150.
* (S)-3-Hydroxydodecanoyl-CoA <=> 3-Oxododecanoyl-CoA. (S)-3-Hydroxydodecanoyl-CoA + NAD+ <=> 3-Oxododecanoyl-CoA + NADH + H+ (R04741, EC 1.1.1.35). Catalysed by 3-hydroxyacyl-CoA dehydrogenase: AUC43_02155.
* 3-Oxododecanoyl-CoA <=> Decanoyl-CoA + Acetyl-CoA. Decanoyl-CoA + Acetyl-CoA <=> CoA + 3-Oxododecanoyl-CoA (R04742, EC 2.3.1.16). Catalysed by acetyl-CoA acyltransferase: AUC43_02150.
* (S)-Hydroxydecanoyl-CoA <=> 3-Oxodecanoyl-CoA. (S)-Hydroxydecanoyl-CoA + NAD+ <=> 3-Oxodecanoyl-CoA + NADH + H+ (R04743, EC 1.1.1.35). Catalysed by 3-hydroxyacyl-CoA dehydrogenase: AUC43_02155.
* 3-Oxodecanoyl-CoA <=> Octanoyl-CoA + Acetyl-CoA. Octanoyl-CoA + Acetyl-CoA <=> CoA + 3-Oxodecanoyl-CoA (R03778, EC 2.3.1.16). Catalysed by acetyl-CoA acyltransferase: AUC43_02150.
* (S)-3-Hydroxyoctanoyl-CoA <=> 3-Oxooctanoyl-CoA. (S)-3-Hydroxyoctanoyl-CoA + NAD+ <=> 3-Oxooctanoyl-CoA + NADH + H+ (R04745, EC 1.1.1.35). Catalysed by 3-hydroxyacyl-CoA dehydrogenase: AUC43_02155.
* 3-Oxooctanoyl-CoA <=> Hexanoyl-CoA + Acetyl-CoA. Hexanoyl-CoA + Acetyl-CoA <=> CoA + 3-Oxooctanoyl-CoA (R04747, EC 2.3.1.16). Catalysed by acetyl-CoA acyltransferase: AUC43_02150.
* (S)-Hydroxyhexanoyl-CoA <=> 3-Oxohexanoyl-CoA. (S)-Hydroxyhexanoyl-CoA + NAD+ <=> 3-Oxohexanoyl-CoA + NADH + H+ (R04748, EC 1.1.1.35). Catalysed by 3-hydroxyacyl-CoA dehydrogenase: AUC43_02155.
* 3-Oxohexanoyl-CoA <=> Butanoyl-CoA + Acetyl-CoA. Acetyl-CoA + Butanoyl-CoA <=> CoA + 3-Oxohexanoyl-CoA (R01177, EC 2.3.1.16, 2.3.1.9). Catalysed by acetyl-CoA C-acetyltransferase: AUC43_13105; acetyl-CoA acyltransferase: AUC43_02150.
* Crotonoyl-CoA <=> (S)-3-Hydroxybutanoyl-CoA. (S)-3-Hydroxybutanoyl-CoA <=> Crotonoyl-CoA + H2O (R03026, EC 4.2.1.150). Catalysed by short-chain-enoyl-CoA hydratase: AUC43_05255.
* (S)-3-Hydroxybutanoyl-CoA <=> Acetoacetyl-CoA. (S)-3-Hydroxybutanoyl-CoA + NAD+ <=> Acetoacetyl-CoA + NADH + H+ (R01975, EC 1.1.1.35). Catalysed by 3-hydroxyacyl-CoA dehydrogenase: AUC43_02155.
* Acetoacetyl-CoA <=> Acetyl-CoA. 2 Acetyl-CoA <=> CoA + Acetoacetyl-CoA (R00238, EC 2.3.1.16, 2.3.1.9). Catalysed by acetyl-CoA C-acetyltransferase: AUC43_13105; acetyl-CoA acyltransferase: AUC43_02150.
* 3-Oxopropanoate <=> 3-Hydroxypropanoate. 3-Hydroxypropanoate + NADP+ <=> 3-Oxopropanoate + NADPH + H+ (R09289, EC 1.1.1.-). Catalysed by 3-hydroxy acid dehydrogenase / malonic semialdehyde reductase: AUC43_13300.
* Catechol <=> 2-Hydroxymuconate semialdehyde. Catechol + Oxygen <=> 2-Hydroxymuconate semialdehyde (R00816, EC 1.13.11.2). Catalysed by catechol 2,3-dioxygenase: AUC43_09050, AUC43_15955.
* 2-Hydroxymuconate semialdehyde <=> 2-Hydroxymuconate. 2-Hydroxymuconate semialdehyde + NAD+ + H2O <=> 2-Hydroxymuconate + NADH + H+ (R02762, EC 1.2.1.85). Catalysed by aminomuconate-semialdehyde/2-hydroxymuconate-6-semialdehyde dehydrogenase: AUC43_04980.
* 4-Methylcatechol <=> 2-Hydroxy-5-methyl-cis,cis-muconic semialdehyde. 4-Methylcatechol + Oxygen <=> 2-Hydroxy-5-methyl-cis,cis-muconic semialdehyde (R05295, EC 1.13.11.2). Catalysed by catechol 2,3-dioxygenase: AUC43_09050, AUC43_15955.
* 2-Hydroxy-5-methyl-cis,cis-muconic semialdehyde <=> 2-Hydroxy-5-methyl-cis,cis-muconate. 2-Hydroxy-5-methyl-cis,cis-muconic semialdehyde + NAD+ + H2O <=> 2-Hydroxy-5-methyl-cis,cis-muconate + NADH + H+ (R05353, EC 1.2.1.85). Catalysed by aminomuconate-semialdehyde/2-hydroxymuconate-6-semialdehyde dehydrogenase: AUC43_04980.
* 3-Oxo-OPC8-CoA <=> OPC6-CoA. OPC6-CoA + Acetyl-CoA <=> CoA + 3-Oxo-OPC8-CoA (R07891, EC 2.3.1.16). Catalysed by acetyl-CoA acyltransferase: AUC43_02150.
* 3-Oxo-OPC6-CoA <=> OPC4-CoA. OPC4-CoA + Acetyl-CoA <=> CoA + 3-Oxo-OPC6-CoA (R07895, EC 2.3.1.16). Catalysed by acetyl-CoA acyltransferase: AUC43_02150.
